model_aferrooxidans_new (ruirnunes/MicrobialCommunity): Terpenoid backbone biosynthesis
Organism: an organism or community that the file does not name
7 reactions and 9 genes.

- Pyruvate + D-Glyceraldehyde 3-phosphate <-> 1-Deoxy-D-xylulose 5-phosphate + CO2 in the inside. Pyruvate + D-Glyceraldehyde 3-phosphate <=> 1-Deoxy-D-xylulose 5-phosphate + CO2 (EC 2.2.1.7), encoded by ACU53446. KEGG R05636.
- 2-C-Methyl-D-erythritol 4-phosphate + NADP+ <-> H+ + NADPH + 1-Deoxy-D-xylulose 5-phosphate in the inside. 2-C-Methyl-D-erythritol 4-phosphate + NADP+ <=> 1-Deoxy-D-xylulose 5-phosphate + NADPH + H+ (EC 1.1.1.267), encoded by ACU53585. KEGG R05688.
- 4-(Cytidine 5'-diphospho)-2-C-methyl-D-erythritol + ATP <-> 2-Phospho-4-(cytidine 5'-diphospho)-2-C-methyl-D-erythritol + ADP in the inside. 4-(Cytidine 5'-diphospho)-2-C-methyl-D-erythritol + ATP <=> 2-Phospho-4-(cytidine 5'-diphospho)-2-C-methyl-D-erythritol + ADP (EC 2.7.1.148), encoded by ACU53487. KEGG R05634.
- 2 Acetyl-CoA <-> Acetoacetyl-CoA + CoA in the inside. 2 Acetyl-CoA <=> CoA + Acetoacetyl-CoA (EC 2.3.1.9, 2.3.1.16), encoded by ACU53056 or ACU53077 or ACU53230 or ACU54296. KEGG R00238.
- H2O + Oxidized flavodoxin + 1-Hydroxy-2-methyl-2-butenyl 4-diphosphate <-> Reduced flavodoxin + 2-C-Methyl-D-erythritol 2,4-cyclodiphosphate in the inside. 1-Hydroxy-2-methyl-2-butenyl 4-diphosphate + H2O + Oxidized flavodoxin <=> 2-C-Methyl-D-erythritol 2,4-cyclodiphosphate + Reduced flavodoxin (EC 1.17.7.3), encoded by ACU53587. KEGG R10859.
- H2O + 2 Oxidized ferredoxin + Dimethylallyl diphosphate <-> 2 H+ + 2 Reduced ferredoxin + 1-Hydroxy-2-methyl-2-butenyl 4-diphosphate in the inside. Dimethylallyl diphosphate + 2 Oxidized ferredoxin + H2O <=> 1-Hydroxy-2-methyl-2-butenyl 4-diphosphate + 2 Reduced ferredoxin + 2 H+ (EC 1.17.7.4), encoded by ACU54275. KEGG R08210.
- 2 H+ + 2 Reduced ferredoxin + 1-Hydroxy-2-methyl-2-butenyl 4-diphosphate <-> H2O + 2 Oxidized ferredoxin + Isopentenyl diphosphate in the inside. 1-Hydroxy-2-methyl-2-butenyl 4-diphosphate + 2 Reduced ferredoxin + 2 H+ <=> Isopentenyl diphosphate + 2 Oxidized ferredoxin + H2O (EC 1.17.7.4), encoded by ACU54275. KEGG R05884.